Shigella dysenteriae M131649 (ModelSEED/ProjectNotebooks), a genome-scale metabolic model of Shigella dysenteriae M131649: subsystems with one or two reactions
The model file names no subsystems; reactions are grouped by the subsystem or pathway that their identifiers have in BiGG, VMH, KEGG or MetaCyc, so a group may be only a fragment of its pathway.

- H+ + ATP + Lipoate ⇌ PPi + Lipoyl-AMP in the cytosol. ATP:lipoate adenylyltransferase (EC 2.7.7.63), encoded by peg_2056.
Subsystem: Lipoic acid metabolism

- Pyruvate + L-Aspartate4-semialdehyde → H+ + Dihydrodipicolinate + 2 H2O in the cytosol. L-Aspartate-4-semialdehyde hydro-lyase (adding pyruvate and (EC 4.2.1.52), encoded by peg_1400.
Subsystem: L-lysine biosynthesis I

- Undecaprenylphosphate + UDP-N-acetylglucosamine ⇌ UMP + Undecaprenyl diphospho N-acetyl-glucosamine in the cytosol. UDP-N-acetylglucosamine:undecaprenylphosphate N-acetylglucosamine -1-phosphate transferase (EC 2.7.8.33), encoded by peg_2112.
Subsystem: enterobacterial common antigen biosynthesis

- D-fructose-6-phosphate + Glyceraldehyde3-phosphate ⇌ D-Erythrose4-phosphate + D-Xylulose5-phosphate in the cytosol. D-Fructose 6-phosphate:D-glyceraldehyde-3-phosphate glycolaldehyde (EC 2.2.1.1), encoded by peg_1374 or peg_1378 or peg_1377 or peg_3415.
- Sedoheptulose 1,7-bisphosphate ⇌ D-Erythrose4-phosphate + Glycerone-phosphate in the cytosol. Sedoheptulose 1,7-bisphosphate D-glyceraldehyde-3-phosphate-lyase (EC 4.1.2.-, 4.1.2.13), encoded by peg_3396 or peg_3966.
Subsystem: Carbon fixation in photosynthetic organisms

- 2-Aminoadipate 6-semialdehyde → H+ + delta1-Piperideine-6-L-carboxylate + H2O in the cytosol. 2-Aminoadipate 6-semialdehyde (EC 1.4.1.18), spontaneous (no gene).
Subsystem: Tropane, piperidine and pyridine alkaloid biosynthesis

- Farnesyldiphosphate + Isopentenyldiphosphate → PPi + trans,trans,cis-Geranylgeranyl diphosphate in the cytosol. Farnesyl diphosphate:Isopentenyl diphosphate farnesyl transferase (EC 2.5.1.-), encoded by peg_318.
Subsystem: rubber biosynthesis

- H2O + Choline sulfate → H+ + Sulfate + Choline in the cytosol. Choline sulfate sulfohydrolase (EC 3.1.6.6), encoded by peg_2661.
Subsystem: choline-O-sulfate degradation

- Phosphoenolpyruvate + Glycerone ⇌ Pyruvate + Glycerone-phosphate in the cytosol. Phosphoenolpyruvate:glycerone phosphotransferase (EC 2.7.1.121), encoded by peg_4414 or peg_4415 or peg_4416.
Subsystem: glycerol degradation V

- H+ + Phosphate + Acetyl-CoA ⇌ CoA + Acetylphosphate in the cytosol. Acetyl-CoA:orthophosphate acetyltransferase (EC 2.3.1.8), encoded by peg_498.
- H+ + ATP + Acetate ⇌ Acetylphosphate + ADP in the cytosol. ATP:acetate phosphotransferase (EC 2.7.2.1, 2.7.2.15), encoded by peg_2511 or peg_499.
Subsystem: Taurine and hypotaurine metabolism

- D-Malate + NAD → Pyruvate + NADH + CO2 in the cytosol. (R)-Malate:NAD+ oxidoreductase (decarboxylating) (EC 1.1.1.83), encoded by peg_2220.
Subsystem: Butanoate metabolism

- ATP [cytosol] + H2O [cytosol] + Molybdate [extracellular space] → H+ [cytosol] + Phosphate [cytosol] + Molybdate [cytosol] + ADP [cytosol]. molybdate transport via ABC system (EC 3.6.3.29, 3.A.1.8.-), encoded by peg_3564 or peg_3565 or peg_3566.
Subsystem: molybdenum cofactor biosynthesis

- Pyruvate + H2O + Ubiquinone-8 → Acetate + Ubiquinol-8 + CO2 in the cytosol. pyruvate oxidase (EC 1.2.2.2, 1.2.5.1), encoded by peg_328.
Subsystem: pyruvate to cytochrome bo oxidase electron transfer

- gamma-butyrobetaine_C7H15NO2 [cytosol] + Carnitine [extracellular space] ⇌ Carnitine [cytosol] + gamma-butyrobetaine_C7H15NO2 [extracellular space]. Carnitine/butyrobetaine antiporter, encoded by peg_1743.
Subsystem: L-carnitine degradation I

- H+ + L-Aspartate → beta-Alanine + CO2 in the cytosol. L-Aspartate 1-carboxy-lyase (EC 4.1.1.11, 4.1.1.15), encoded by peg_4316.
- ATP + beta-Alanine + Pantoate → PAN + PPi + AMP in the cytosol. (R)-Pantoate:beta-alanine ligase (AMP-forming) (EC 6.3.2.1), encoded by peg_4144.
Subsystem: beta-Alanine metabolism

- L-3-Cyanoalanine + L-Glutamate ⇌ gamma-Glutamyl-beta-cyanoalanine + H2O in the cytosol. (5-Glutamyl)-peptide:amino-acid 5-glutamyltransferase (EC 2.3.2.2), encoded by peg_2813.
Subsystem: Cyanoamino acid metabolism

- ADP-L-glycero-D-manno-heptose + kdo2-lipid a ⇌ heptosyl-kdo2-lipidA + ADP in the cytosol. heptosyltransferase I (LPS core synthesis) (EC 2.4.-.-), encoded by peg_5583.
- ADP-L-glycero-D-manno-heptose + heptosyl-kdo2-lipidA ⇌ heptosyl-heptosyl-kdo2-lipidA + ADP in the cytosol. heptosyltransferase II (LPS core synthesis) (EC 2.-.-.-), encoded by peg_5582.
Subsystem: Lipid A-core biosynthesis (E. coli K-12)

- H2O + Isochorismate → Pyruvate + 2,3-Dihydro-2,3-dihydroxybenzoate_C7H7O4 in the cytosol. Isochorismate pyruvate-hydrolase (EC 3.3.2.1), encoded by peg_5054.
- 2,3-Dihydro-2,3-dihydroxybenzoate_C7H7O4 + NAD ⇌ H+ + NADH + 2,3-Dihydroxybenzoate in the cytosol. 2,3-dihydro-2,3-dihydroxybenzoate:NAD+ oxidoreductase (EC 1.3.1.28), encoded by peg_5053.
Subsystem: Biosynthesis of siderophore group nonribosomal peptides

- 4-Nitrophenyl phosphate + H2O → H+ + Phosphate + PNP in the cytosol. 4-Nitrophenyl phosphate phosphohydrolase (EC 3.1.3.1, 3.1.3.2, 3.1.3.41), encoded by peg_5915 or peg_853.
Subsystem: Aminobenzoate degradation

- H+ + Ubiquinone-8 + NADH → Ubiquinol-8 + NAD in the cytosol. NADH dehydrogenase (ubiquinone-8 ) (EC 1.6.5.2, 1.6.5.3, 1.6.5.9), encoded by peg_892.
- Ubiquinone-8 + Succinate ⇌ Ubiquinol-8 + Fumarate in the cytosol. succinate dehydrogenase (irreversible) (EC 1.3.5.1, 1.3.99.1), encoded by peg_4885 or peg_4886 or peg_1915 or peg_4887 or peg_3750 or peg_3749 or peg_1914 or peg_4888 or peg_1913 or peg_1912.
Subsystem: aerobic respiration I (cytochrome c)

- ATP + GAR + Formate → H+ + N-Formyl-GAR + Phosphate + ADP in the cytosol. glycinamide ribonucleotide transformylase (EC 2.1.2.-), encoded by peg_104.
Subsystem: superpathway of purine nucleotides de novo biosynthesis II

- L-Malate + Ubiquinone-8 ⇌ Oxaloacetate + Ubiquinol-8 in the cytosol. Malate dehydrogenase (ubiquinone 8 as acceptor) (EC 1.1.5.4, 1.1.99.16), encoded by peg_4488.
Subsystem: TCA cycle VII (acetate-producers)

- Geranylgeranyl diphosphate + Isopentenyldiphosphate → PPi + pendp in the cytosol. GGTT (EC 2.5.1.81), encoded by peg_1071.
Subsystem: ophiobolin F biosynthesis

- Glycerol-3-phosphate + Ubiquinone-8 → Ubiquinol-8 + Glycerone-phosphate in the cytosol. glycerol-3-phosphate dehydrogenase (ubiquinone-8) (EC 1.1.5.3, 1.1.99.5), encoded by peg_4642 or peg_2671 or peg_2670 or peg_2669.
- 2-Demethylmenaquinone 8 + Glycerol-3-phosphate → 2-Demethylmenaquinol 8 + Glycerone-phosphate in the cytosol. glycerol-3-phosphate dehydrogenase (demethylmenaquinone-8) (EC 1.1.5.3, 1.1.99.5), encoded by peg_4642 or peg_2671 or peg_2670 or peg_2669.
Subsystem: glycerol-3-phosphate to cytochrome bo oxidase electron transfer

- D-Lactate + Ubiquinone-8 ⇌ Pyruvate + Ubiquinol-8 in the cytosol. D-lactate dehydrogenase (EC 1.1.-.-, 1.1.2.4, 1.1.5.-), encoded by peg_2479.
Subsystem: superpathway of methylglyoxal degradation

- S-Dihydroorotate + Ubiquinone-8 → Ubiquinol-8 + Orotate in the cytosol. dihydoorotic acid dehydrogenase (quinone8) (EC 1.3.3.1, 1.3.5.2), encoded by peg_4540.
Subsystem: superpathway of histidine, purine, and pyrimidine biosynthesis

- L-Alanine ⇌ D-Alanine in the cytosol. L-Alanine racemase (EC 5.1.1.1), encoded by peg_5404 or peg_5405 or peg_611.
- ATP + 2 D-Alanine → H+ + Ala-Ala + Phosphate + ADP in the cytosol. D-AlanineD-Alanine ligase (ADP-forming) (EC 6.3.2.4), encoded by peg_860 or peg_2016.
Subsystem: D-Alanine metabolism

- D-glucose-6-phosphate + UDP-glucose ⇌ UDP + Trehalose 6-phosphate in the cytosol. UDPglucose:D-glucose-6-phosphate 1-alpha-D-glucosyltransferase (EC 2.4.1.15), encoded by peg_1865.
Subsystem: trehalose biosynthesis I

- D-glucose-6-phosphate + NADP ⇌ H+ + 6-phospho-D-glucono-1-5-lactone + NADPH in the cytosol. D-Glucose-6-phosphate:NADP+ 1-oxoreductase (EC 1.1.1.363, 1.1.1.49), encoded by peg_107.
Subsystem: pentose phosphate pathway (oxidative branch) I

- H+ + (2E)-Hexenoyl-CoA + NADH → Hexanoyl-CoA + NAD in the cytosol. acyl-CoA dehydrogenase (hexanoyl-CoA) (EC 1.3.1.44), encoded by peg_216.
Subsystem: pyruvate fermentation to hexanol (engineered)

- 2 O2- → O2 + H2O2 in the cytosol. Superoxide:superoxide oxidoreductase (EC 1.15.1.1), encoded by peg_3984 or peg_3886.
Subsystem: superoxide radicals degradation

- H+ + ocdca + ATP + CoA → PPi + strcoa + AMP in the cytosol. fatty-acid--CoA ligase (octadecanoate) (EC 6.2.1.3), encoded by peg_5435 or peg_3467 or peg_960 or peg_2229 or peg_5438.
- H+ + ATP + CoA + Myristic acid → PPi + Myristoyl-CoA + AMP in the cytosol. fatty-acid--CoA ligase (tetradecanoate) (EC 6.2.1.3), encoded by peg_5435 or peg_3467 or peg_960 or peg_2229 or peg_5438.
Subsystem: long-chain fatty acid activation

- Glycerol-3-phosphate + strcoa → CoA + 1-octadecanoyl-sn-glycerol 3-phosphate in the cytosol. stearoyl-glycerol-3-phosphate O-acyltransferase (EC 2.3.1.15), encoded by peg_595 or peg_5972 or peg_6282.
Subsystem: superpathway of phospholipid biosynthesis I (bacteria)

- H2O + Inositol 1-phosphate → H+ + L-Inositol + Phosphate in the cytosol. myo-Inositol 1-phosphate phosphahydrolase (EC 3.1.3.25), encoded by peg_3751 or peg_5163.
- H2O + Inositol 4-phosphate → H+ + L-Inositol + Phosphate in the cytosol. myo-Inositol 4-phosphate phosphahydrolase (EC 3.1.3.25), encoded by peg_3751 or peg_5163.
Subsystem: Inositol phosphate metabolism

- S-Ribosylhomocysteine ⇌ Homocysteine + 4-5-dihydroxy-2-3-pentanedione in the cytosol. S-(5-deoxy-D-ribos-5-yl)-L-homocysteine homocysteine-lyase (EC 4.4.1.21), encoded by peg_4305.
Subsystem: S-adenosyl-L-methionine cycle I

- D-Arabinose5-phosphate ⇌ D-Ribulose5-phosphate in the cytosol. D-Arabinose-5-phosphate ketol-isomerase (EC 5.3.1.13), encoded by peg_1081.
Subsystem: superpathway of (Kdo)2-lipid A biosynthesis

- Arsenite [cytosol] ⇌ Arsenite [extracellular space]. arsenite transporter via uniport, encoded by peg_4984.
Subsystem: arsenic detoxification (mammals)

- FAD + Succinate ⇌ FADH2 + Fumarate in the cytosol. Succinate:(acceptor) oxidoreductase (EC 1.3.99.1), encoded by peg_4885 or peg_4886 or peg_1915 or peg_4887 or peg_3750 or peg_3749 or peg_1914 or peg_4888 or peg_1913 or peg_1912.
Subsystem: Carbon fixation pathways in prokaryotes

- H2O + Glucose-1-phosphate → H+ + D-Glucose + Phosphate in the cytosol. D-Glucose-1-phosphate phosphohydrolase (EC 3.1.3.10), encoded by peg_996.
Subsystem: glucose and glucose-1-phosphate degradation

- H+ + FMN + NADH → flavin_mononucleotide reduced_C17H22N4O9P + NAD in the cytosol. FMNH2:NAD+ oxidoreductase (EC 1.5.1.-, 1.5.1.29, 1.5.1.39), encoded by peg_3014.
- H+ + FMN + NADPH → flavin_mononucleotide reduced_C17H22N4O9P + NADP in the cytosol. FMNH2:NADP+ oxidoreductase (EC 1.5.1.-, 1.5.1.29, 1.5.1.38), encoded by peg_3014 or peg_2765.
Subsystem: Butirosin and neomycin biosynthesis

- ATP + Sedoheptulose7-phosphate ⇌ Sedoheptulose 1,7-bisphosphate + ADP in the cytosol. ATP:Sedoheptulose 7-phosphate 1-phosphotransferase (EC 2.7.1.11), encoded by peg_3977.
Subsystem: sedoheptulose bisphosphate bypass

- Phosphate [cytosol] + ADP [cytosol] + 4 H+ [extracellular space] ⇌ 3 H+ [cytosol] + ATP [cytosol] + H2O [cytosol]. ATP synthase (four protons for one ATP) (EC 3.6.3.14, 7.1.2.2), encoded by peg_1519 or peg_3204 or peg_1520 or peg_1514 or peg_1513 or peg_1512 or peg_1511 or peg_1518 or peg_1517 or peg_1516.
Subsystem: ATP biosynthesis

- PPi + H2O → 2 H+ + 2 Phosphate in the cytosol. Pyrophosphate phosphohydrolase (EC 3.6.1.1), encoded by peg_2304.
Subsystem: (aminomethyl)phosphonate degradation

- H+ + L-2-Amino-acetoacetate → CO2 + Aminoacetone in the cytosol. L-2-amino-3-oxobutanoate decarboxylation (spontaneous), spontaneous (no gene).
Subsystem: aminopropanol phosphate biosynthesis II

- Glycerol [cytosol] ⇌ Glycerol [extracellular space]. glycerol transport in/out via diffusion reversible, encoded by peg_4797.
Subsystem: glycerol degradation I